AGORA2 Escherichia coli P0302293 4: Vitamin B6 metabolism
Organism: Escherichia coli P0302293 4
14 reactions and 13 genes.

- D-Erythrose 4-phosphate + H2O + NAD+ <=> 4-Phospho-D-erythronate + 2 H+ + NADH in the cytosol. Erythrose 4-phosphate dehydrogenase (EC 1.2.1.72), encoded by 1116075.3.2122.peg. MetaNetX MNXR1822.
- 4-Phospho-D-erythronate + NAD+ <=> H+ + NADH + 2-Oxo-3-hydroxy-4-phosphobutanoate in the cytosol. Erythronate 4-phosphate (4per) dehydrogenase (EC 1.1.1.290), encoded by 1116075.3.2790_3.peg. MetaNetX MNXR4160.
- L-glutamate + 2-Oxo-3-hydroxy-4-phosphobutanoate <=> 2-Oxoglutarate + O-Phospho-4-hydroxy-L-threonine in the cytosol. O-Phospho-4-hydroxy-L-threonine:2-oxoglutarate aminotransferase (EC 2.6.1.52), encoded by 1116075.3.1192.peg. MetaNetX MNXR32039.
- H2O + O-Phospho-4-hydroxy-L-threonine => 4-Hydroxy-L-threonine + phosphate in the cytosol. 4-Hydroxy-L-threonine synthase (EC 4.2.3.1), encoded by ECP03022934_RS26820. MetaNetX MNXR239.
- NAD+ + O-Phospho-4-hydroxy-L-threonine <=> 2-Amino-3-oxo-4-phosphonooxybutyrate + H+ + NADH in the cytosol. NAD-dependent threonine 4-phosphate dehydrogenase (EC 1.1.1.262), encoded by 1116075.3.315_6.peg. MetaNetX MNXR85368.
- 2-Amino-3-oxo-4-phosphonooxybutyrate + H+ => 3-Amino-2-oxopropyl phosphate + CO2 in the cytosol. 4-hydroxythreonine-4-phosphate dehydrogenase (EC 1.1.1.262), no gene assigned. MetaNetX MNXR85587.
- 3-Amino-2-oxopropyl phosphate + 1-deoxy-D-xylulose 5-phosphate => 2 H2O + H+ + Pyridoxine 5-phosphate + phosphate in the cytosol. pyridoxine 5-phosphate synthase (EC 2.6.99.2), encoded by 1116075.3.3108.peg. MetaNetX MNXR8716.
- O2 + Pyridoxine 5-phosphate => Hydrogen peroxide + Pyridoxal 5-phosphate in the cytosol. Pyridoxine 5-Phosphate Oxidase (EC 1.4.3.5), encoded by 1116075.3.1947.peg. MetaNetX MNXR4138.
- H2O + Pyridoxal 5-phosphate => phosphate + Pyridoxal in the cytosol. Pyridoxal 5-Phosphate Phosphatase (EC 3.1.3.74), encoded by 1116075.3.2876_16.peg. Rhea 20536; KEGG R00173; MetaNetX MNXR103368.
- ATP + Pyridoxal => ADP + H+ + Pyridoxal 5-phosphate in the cytosol. Pyridoxal Kinase (EC 2.7.1.35), encoded by 1116075.3.1945_11.peg or 1116075.3.2950_11.peg. Rhea 10227; KEGG R00174; MetaNetX MNXR103361.
- NAD+ + Pyridoxine 5-phosphate => H+ + NADH + Pyridoxal 5-phosphate in the cytosol. pyridoxine 5-phosphate oxidase (anaerboic (EC 1.4.3.5), no gene assigned.
- ATP + Pyridoxamine => ADP + H+ + Pyridoxamine 5-phosphate in the cytosol. Pyridoxamine Kinase (EC 2.7.1.35), encoded by ECP03022934_RS15005 or ECP03022934_RS09915. Rhea 25107; KEGG R02493; MetaNetX MNXR103357.
- H2O + O2 + Pyridoxamine 5-phosphate => Hydrogen peroxide + Ammonium + Pyridoxal 5-phosphate in the cytosol. Pyridoxamine 5-Phosphate Oxidase (EC 1.4.3.5), encoded by ECP03022934_RS09925. MetaNetX MNXR84084.
- ATP + Pyridoxine => ADP + H+ + Pyridoxine 5-phosphate in the cytosol. Pyridoxine Kinase (EC 2.7.1.35), encoded by ECP03022934_RS15005 or ECP03022934_RS09915. Rhea 25111; KEGG R01909; MetaNetX MNXR103362.